A KEGG organism pathway
Organism: Peribacillus sp. R9-11 (Prokaryotes > Bacteria > Bacilli > Peribacillus)
Derived from the reference map by orthology, which does not show that the pathway is active here.

Reaction sequence 1
1. Pyruvate => (S)-2-Acetolactate. (S)-2-Acetolactate + CO2 <=> 2 Pyruvate (R00226, EC 2.2.1.6). Catalysed by acetolactate synthase I/II/III large subunit: RE409_01780, RE409_12715, RE409_13515, RE409_14245, RE409_14615, RE409_17515, ilvB (RE409_20235); acetolactate synthase I/III small subunit: ilvN (RE409_20230).
2. (S)-2-Acetolactate <=> 3-Hydroxy-3-methyl-2-oxobutanoic acid (R05071, EC 1.1.1.86). Catalysed by ketol-acid reductoisomerase: ilvC (RE409_20225).
3. 3-Hydroxy-3-methyl-2-oxobutanoic acid => (R)-2,3-Dihydroxy-3-methylbutanoate. (R)-2,3-Dihydroxy-3-methylbutanoate + NADP+ <=> 3-Hydroxy-3-methyl-2-oxobutanoic acid + NADPH + H+ (R04440, EC 1.1.1.86). Catalysed by ketol-acid reductoisomerase: ilvC.
- Alternative to steps 2-3: (S)-2-Acetolactate => (R)-2,3-Dihydroxy-3-methylbutanoate. (R)-2,3-Dihydroxy-3-methylbutanoate + NADP+ <=> (S)-2-Acetolactate + NADPH + H+ (R04439, EC 1.1.1.86). Catalysed by ketol-acid reductoisomerase: ilvC.
4. (R)-2,3-Dihydroxy-3-methylbutanoate => 3-Methyl-2-oxobutanoic acid. (R)-2,3-Dihydroxy-3-methylbutanoate <=> 3-Methyl-2-oxobutanoic acid + H2O (R04441, EC 4.2.1.9). Catalysed by dihydroxy-acid dehydratase: RE409_16065, ilvD (RE409_16895).
5. 3-Methyl-2-oxobutanoic acid <=> L-Valine. L-Valine + 2-Oxoglutarate <=> 3-Methyl-2-oxobutanoic acid + L-Glutamate (R01214, EC 2.6.1.42). Catalysed by branched-chain amino acid aminotransferase: RE409_15640.
6. New starting compound: 2-Oxobutanoate => (S)-2-Aceto-2-hydroxybutanoate. Pyruvate + 2-Oxobutanoate <=> (S)-2-Aceto-2-hydroxybutanoate + CO2 (R08648, EC 2.2.1.6). Catalysed by acetolactate synthase I/II/III large subunit: RE409_01780, RE409_12715, RE409_13515, RE409_14245, RE409_14615, RE409_17515, ilvB; acetolactate synthase I/III small subunit: ilvN.
7. (S)-2-Aceto-2-hydroxybutanoate <=> (R)-3-Hydroxy-3-methyl-2-oxopentanoate (R05069, EC 1.1.1.86). Catalysed by ketol-acid reductoisomerase: ilvC.
8. (R)-3-Hydroxy-3-methyl-2-oxopentanoate => (R)-2,3-Dihydroxy-3-methylpentanoate. (R)-2,3-Dihydroxy-3-methylpentanoate + NADP+ <=> (R)-3-Hydroxy-3-methyl-2-oxopentanoate + NADPH + H+ (R05068, EC 1.1.1.86). Catalysed by ketol-acid reductoisomerase: ilvC.
9. (R)-2,3-Dihydroxy-3-methylpentanoate => (S)-3-Methyl-2-oxopentanoic acid. (R)-2,3-Dihydroxy-3-methylpentanoate <=> (S)-3-Methyl-2-oxopentanoic acid + H2O (R05070, EC 4.2.1.9). Catalysed by dihydroxy-acid dehydratase: RE409_16065, ilvD.
10. (S)-3-Methyl-2-oxopentanoic acid <=> L-Isoleucine. L-Isoleucine + 2-Oxoglutarate <=> (S)-3-Methyl-2-oxopentanoic acid + L-Glutamate (R02199, EC 2.6.1.42). Catalysed by branched-chain amino acid aminotransferase: RE409_15640.

Reaction sequence 2
1. Oxaloacetate + Acetyl-CoA => Citrate. Citrate + CoA <=> Acetyl-CoA + H2O + Oxaloacetate (R00351, EC 2.3.3.5). Catalysed by 2-methylcitrate synthase: citZ (RE409_20735).
2. Citrate => Isocitrate. Citrate <=> cis-Aconitate + H2O (R01325, EC 4.2.1.3). Catalysed by aconitate hydratase A / 2-methylisocitrate dehydratase: acnA (RE409_12420). Then: Isocitrate <=> cis-Aconitate + H2O (R01900, EC 4.2.1.3). Catalysed by aconitate hydratase A / 2-methylisocitrate dehydratase: acnA. Alternatively: Citrate <=> Isocitrate (R01324, EC 4.2.1.3). Catalysed by aconitate hydratase A / 2-methylisocitrate dehydratase: acnA.
3. Isocitrate => 2-Oxoglutarate. Isocitrate + NADP+ <=> Oxalosuccinate + NADPH + H+ (R01899, EC 1.1.1.42). Catalysed by isocitrate dehydrogenase: icd (RE409_20730). Then: Oxalosuccinate <=> 2-Oxoglutarate + CO2 (R00268, EC 1.1.1.42). Catalysed by isocitrate dehydrogenase: icd. Alternatively: Isocitrate + NADP+ <=> 2-Oxoglutarate + CO2 + NADPH + H+ (R00267, EC 1.1.1.42). Catalysed by isocitrate dehydrogenase: icd.

Reaction sequence 3
1. L-Glutamate => N-Acetyl-L-glutamate. Acetyl-CoA + L-Glutamate <=> CoA + N-Acetyl-L-glutamate (R00259, EC 2.3.1.1). Catalysed by amino-acid N-acetyltransferase: RE409_11075; glutamate N-acetyltransferase / amino-acid N-acetyltransferase: argJ (RE409_06765).
2. N-Acetyl-L-glutamate => N-Acetyl-L-glutamate 5-phosphate. ATP + N-Acetyl-L-glutamate <=> ADP + N-Acetyl-L-glutamate 5-phosphate (R02649, EC 2.7.2.8). Catalysed by acetylglutamate kinase: argB (RE409_06770).
3. N-Acetyl-L-glutamate 5-phosphate => N-Acetyl-L-glutamate 5-semialdehyde. N-Acetyl-L-glutamate 5-semialdehyde + Orthophosphate + NADP+ <=> N-Acetyl-L-glutamate 5-phosphate + NADPH + H+ (R03443, EC 1.2.1.38). Catalysed by N-acetyl-gamma-glutamyl-phosphate reductase: argC (RE409_06760).
4. N-Acetyl-L-glutamate 5-semialdehyde => N-Acetylornithine. N-Acetylornithine + 2-Oxoglutarate <=> N-Acetyl-L-glutamate 5-semialdehyde + L-Glutamate (R02283, EC 2.6.1.11). Catalysed by acetylornithine/N-succinyldiaminopimelate aminotransferase: RE409_06775.
5. N-Acetylornithine => L-Ornithine. N-Acetylornithine + H2O <=> Acetate + L-Ornithine (R00669, EC 3.5.1.16). Catalysed by acetylornithine deacetylase: RE409_16750, RE409_22325. Alternatively: N-Acetylornithine + L-Glutamate <=> L-Ornithine + N-Acetyl-L-glutamate (R02282, EC 2.3.1.35). Catalysed by glutamate N-acetyltransferase / amino-acid N-acetyltransferase: argJ.

Reaction sequence 4
1. 3-Methyl-2-oxobutanoic acid + Acetyl-CoA => alpha-Isopropylmalate. alpha-Isopropylmalate + CoA <=> Acetyl-CoA + 3-Methyl-2-oxobutanoic acid + H2O (R01213, EC 2.3.3.13). Catalysed by 2-isopropylmalate synthase: RE409_20220.
2. alpha-Isopropylmalate => (2R,3S)-3-Isopropylmalate. alpha-Isopropylmalate <=> 2-Isopropylmaleate + H2O (R03968, EC 4.2.1.33). Catalysed by 3-isopropylmalate/(R)-2-methylmalate dehydratase large subunit: leuC (RE409_20210), RE409_29295; 3-isopropylmalate/(R)-2-methylmalate dehydratase small subunit: leuD (RE409_20205), RE409_29300. Then: (2R,3S)-3-Isopropylmalate <=> 2-Isopropylmaleate + H2O (R04001, EC 4.2.1.33). Catalysed by 3-isopropylmalate/(R)-2-methylmalate dehydratase large subunit: leuC, RE409_29295; 3-isopropylmalate/(R)-2-methylmalate dehydratase small subunit: leuD, RE409_29300.
3. (2R,3S)-3-Isopropylmalate => 4-Methyl-2-oxopentanoate. (2R,3S)-3-Isopropylmalate + NAD+ <=> (2S)-2-Isopropyl-3-oxosuccinate + NADH + H+ (R04426, EC 1.1.1.85). Catalysed by 3-isopropylmalate dehydrogenase: leuB (RE409_20215). Then: 4-Methyl-2-oxopentanoate + CO2 <=> (2S)-2-Isopropyl-3-oxosuccinate (R01652). Non-enzymatic.

Reaction sequence 5 (genes listed for only part of it)
1. L-Aspartate => 4-Phospho-L-aspartate. ATP + L-Aspartate <=> ADP + 4-Phospho-L-aspartate (R00480, EC 2.7.2.4). Catalysed by aspartate kinase: RE409_02550, dapG (RE409_09070), RE409_20395.
2. 4-Phospho-L-aspartate => L-Aspartate 4-semialdehyde. L-Aspartate 4-semialdehyde + Orthophosphate + NADP+ <=> 4-Phospho-L-aspartate + NADPH + H+ (R02291, EC 1.2.1.11). Catalysed by aspartate-semialdehyde dehydrogenase: asd (RE409_09065).
3. L-Aspartate 4-semialdehyde => L-2,4-Diaminobutanoate. L-Glutamate + L-Aspartate 4-semialdehyde <=> 2-Oxoglutarate + L-2,4-Diaminobutanoate (R06977, EC 2.6.1.76). Catalysed by diaminobutyrate-2-oxoglutarate transaminase: RE409_27470.
4. L-2,4-Diaminobutanoate => N(gamma)-Acetyldiaminobutyrate. Reaction R06978. No gene is listed for this step.
5. N(gamma)-Acetyldiaminobutyrate => Ectoine. Reaction R06979. No gene is listed for this step.

Reaction sequence 6 (genes listed for only part of it)
1. Pyruvate => (R)-2-Methylmalate. Reaction R07399. No gene is listed for this step.
2. (R)-2-Methylmalate => 2-Methylmaleate. (R)-2-Methylmalate <=> 2-Methylmaleate + H2O (R03896, EC 4.2.1.35). Catalysed by 3-isopropylmalate/(R)-2-methylmalate dehydratase large subunit: leuC, RE409_29295; 3-isopropylmalate/(R)-2-methylmalate dehydratase small subunit: leuD, RE409_29300.
3. 2-Methylmaleate => D-erythro-3-Methylmalate. 2-Methylmaleate + H2O <=> D-erythro-3-Methylmalate (R03898, EC 4.2.1.35). Catalysed by 3-isopropylmalate/(R)-2-methylmalate dehydratase large subunit: leuC, RE409_29295; 3-isopropylmalate/(R)-2-methylmalate dehydratase small subunit: leuD, RE409_29300.
4. D-erythro-3-Methylmalate => 2-Oxobutanoate. 2-Oxobutanoate + CO2 + NADH + H+ <=> D-erythro-3-Methylmalate + NAD+ (R00994, EC 1.1.1.85). Catalysed by 3-isopropylmalate dehydrogenase: leuB.

Further reactions
- Links 2-Oxoglutarate + L-Phenylalanine and L-Glutamate + Phenylpyruvate. L-Phenylalanine + 2-Oxoglutarate <=> Phenylpyruvate + L-Glutamate (R00694, EC 2.6.1.1). Catalysed by aspartate aminotransferase: RE409_17780.
- Links 2-Oxoglutarate + L-Tyrosine and L-Glutamate + 3-(4-Hydroxyphenyl)pyruvate. L-Tyrosine + 2-Oxoglutarate <=> 3-(4-Hydroxyphenyl)pyruvate + L-Glutamate (R00734, EC 2.6.1.1). Catalysed by aspartate aminotransferase: RE409_17780.
- 2-Oxoglutarate => Succinyl-CoA. 2 Reduced ferredoxin + Succinyl-CoA + CO2 + 2 H+ <=> 2 Oxidized ferredoxin + 2-Oxoglutarate + CoA (R01197, EC 1.2.7.11, 1.2.7.3). Catalysed by 2-oxoglutarate/2-oxoacid ferredoxin oxidoreductase subunit alpha: RE409_09195; 2-oxoglutarate/2-oxoacid ferredoxin oxidoreductase subunit beta: RE409_09200.
- 2-Oxoglutarate => Succinyl-CoA. 2-Oxoglutarate + CoA + NAD+ <=> Succinyl-CoA + CO2 + NADH + H+ (R08549, EC 1.2.1.105). Catalysed by 2-oxoglutarate dehydrogenase E1 component: sucA (RE409_16440); dihydrolipoyl dehydrogenase: lpdA (RE409_05870), lpdA (RE409_07945), lpdA (RE409_13880), lpdA (RE409_14690), lpdA (RE409_18565); 2-oxoglutarate dehydrogenase E2 component (dihydrolipoamide succinyltransferase): odhB (RE409_16435).
- 2-Oxoadipate => Glutaryl-CoA. 2-Oxoadipate + CoA + NAD+ <=> Glutaryl-CoA + CO2 + NADH + H+ (R01933, EC 1.2.1.-). Catalysed by dihydrolipoyl dehydrogenase: lpdA; 2-oxoglutarate dehydrogenase E2 component (dihydrolipoamide succinyltransferase): odhB.
- 2-Oxoadipate <=> L-2-Aminoadipate. L-2-Aminoadipate + 2-Oxoglutarate <=> 2-Oxoadipate + L-Glutamate (R01939, EC 2.6.1.39). Catalysed by 2-aminoadipate transaminase: RE409_14455.
- Pyruvate => Acetyl-CoA. Pyruvate + CoA + NAD+ <=> Acetyl-CoA + CO2 + NADH + H+ (R00209, EC 1.2.1.104). Catalysed by pyruvate dehydrogenase E1 component subunit alpha: pdhA (RE409_07930); pyruvate dehydrogenase E1 component subunit beta: RE409_07935; dihydrolipoyl dehydrogenase: lpdA; pyruvate dehydrogenase E2 component (dihydrolipoyllysine-residue acetyltransferase): RE409_05865, RE409_07940, RE409_13885.
- Pyruvate => Acetyl-CoA. 2 Reduced ferredoxin + Acetyl-CoA + CO2 + 2 H+ <=> 2 Oxidized ferredoxin + Pyruvate + CoA (R01196, EC 1.2.7.11). Catalysed by 2-oxoglutarate/2-oxoacid ferredoxin oxidoreductase subunit alpha: RE409_09195; 2-oxoglutarate/2-oxoacid ferredoxin oxidoreductase subunit beta: RE409_09200.
- 3-Methyl-2-oxobutanoic acid => 2-Methylpropanoyl-CoA. 3-Methyl-2-oxobutanoic acid + CoA + NAD+ <=> 2-Methylpropanoyl-CoA + CO2 + NADH + H+ (R01210, EC 1.2.1.25). Catalysed by 2-oxoisovalerate dehydrogenase E1 component subunit alpha: pdhA (RE409_05855), RE409_11885, RE409_18560; 2-oxoisovalerate dehydrogenase E1 component subunit beta: RE409_05860, RE409_11890, RE409_18555; dihydrolipoyl dehydrogenase: lpdA; 2-oxoisovalerate dehydrogenase E2 component (dihydrolipoyl transacylase): RE409_11895, RE409_18550.
- 2-Oxobutanoate <=> (S)-2-Aminobutanoate. (S)-2-Aminobutanoate + 2-Oxoglutarate <=> 2-Oxobutanoate + L-Glutamate (R10991, EC 2.6.1.42). Catalysed by branched-chain amino acid aminotransferase: RE409_15640.
- (S)-3-Methyl-2-oxopentanoic acid => (S)-2-Methylbutanoyl-CoA. (S)-3-Methyl-2-oxopentanoic acid + CoA + NAD+ <=> (S)-2-Methylbutanoyl-CoA + CO2 + NADH + H+ (R03171, EC 1.2.1.25). Catalysed by 2-oxoisovalerate dehydrogenase E1 component subunit alpha: pdhA, RE409_11885, RE409_18560; 2-oxoisovalerate dehydrogenase E1 component subunit beta: RE409_05860, RE409_11890, RE409_18555; dihydrolipoyl dehydrogenase: lpdA; 2-oxoisovalerate dehydrogenase E2 component (dihydrolipoyl transacylase): RE409_11895, RE409_18550.
- Oxaloacetate <=> L-Aspartate. L-Aspartate + 2-Oxoglutarate <=> Oxaloacetate + L-Glutamate (R00355, EC 2.6.1.1). Catalysed by aspartate aminotransferase: RE409_17780.
- alpha-Isopropylmalate => (2R,3S)-3-Isopropylmalate. (2R,3S)-3-Isopropylmalate <=> alpha-Isopropylmalate (R10170, EC 4.2.1.33). Catalysed by 3-isopropylmalate/(R)-2-methylmalate dehydratase large subunit: leuC, RE409_29295; 3-isopropylmalate/(R)-2-methylmalate dehydratase small subunit: leuD, RE409_29300.
- (2R,3S)-3-Isopropylmalate => 4-Methyl-2-oxopentanoate. (2R,3S)-3-Isopropylmalate + NAD+ <=> 4-Methyl-2-oxopentanoate + CO2 + NADH + H+ (R10052, EC 1.1.1.85). Catalysed by 3-isopropylmalate dehydrogenase: leuB.
- 4-Methyl-2-oxopentanoate <=> L-Leucine. L-Leucine + 2-Oxoglutarate <=> 4-Methyl-2-oxopentanoate + L-Glutamate (R01090, EC 2.6.1.42). Catalysed by branched-chain amino acid aminotransferase: RE409_15640.
- 4-Methyl-2-oxopentanoate => 3-Methylbutanoyl-CoA. 4-Methyl-2-oxopentanoate + CoA + NAD+ <=> 3-Methylbutanoyl-CoA + CO2 + NADH + H+ (R01651, EC 1.2.1.25). Catalysed by 2-oxoisovalerate dehydrogenase E1 component subunit alpha: pdhA, RE409_11885, RE409_18560; 2-oxoisovalerate dehydrogenase E1 component subunit beta: RE409_05860, RE409_11890, RE409_18555; dihydrolipoyl dehydrogenase: lpdA; 2-oxoisovalerate dehydrogenase E2 component (dihydrolipoyl transacylase): RE409_11895, RE409_18550.
- L-Alanine <=> Pyruvate. L-Alanine + Glyoxylate <=> Pyruvate + Glycine (R00369, EC 2.6.1.-). Catalysed by 2-aminoadipate transaminase: RE409_14455.
- 2-(2'-Methylthio)ethylmalic acid <=> 3-(2'-Methylthio)ethylmalic acid (R08620, EC 4.2.1.170). Catalysed by 3-isopropylmalate/(R)-2-methylmalate dehydratase large subunit: leuC, RE409_29295.
- Links 2-Oxo-5-methylthiopentanoic acid and Homomethionine. 2-Oxo-5-methylthiopentanoic acid + L-Amino acid <=> Homomethionine + 2-Oxo acid (R08622, EC 2.6.1.-). Catalysed by branched-chain amino acid aminotransferase: RE409_15640.
- 2-(3'-Methylthio)propylmalic acid <=> 3-(3'-Methylthio)propylmalic acid (R08624, EC 4.2.1.170). Catalysed by 3-isopropylmalate/(R)-2-methylmalate dehydratase large subunit: leuC, RE409_29295.
- Links 2-Oxo-6-methylthiohexanoic acid and Dihomomethionine. 2-Oxo-6-methylthiohexanoic acid + L-Amino acid <=> Dihomomethionine + 2-Oxo acid (R08626, EC 2.6.1.-). Catalysed by branched-chain amino acid aminotransferase: RE409_15640.
- 2-(4'-Methylthio)butylmalic acid <=> 3-(4'-Methylthio)butylmalic acid (R08628, EC 4.2.1.170). Catalysed by 3-isopropylmalate/(R)-2-methylmalate dehydratase large subunit: leuC, RE409_29295.
- 2-(5'-Methylthio)pentylmalic acid <=> 3-(5'-Methylthio)pentylmalic acid (R08634, EC 4.2.1.170). Catalysed by 3-isopropylmalate/(R)-2-methylmalate dehydratase large subunit: leuC, RE409_29295.
- 2-(6'-Methylthio)hexylmalic acid <=> 3-(6'-Methylthio)hexylmalic acid (R08641, EC 4.2.1.170). Catalysed by 3-isopropylmalate/(R)-2-methylmalate dehydratase large subunit: leuC, RE409_29295.
- 2-(7'-Methylthio)heptylmalic acid <=> 3-(7'-Methylthio)heptylmalic acid (R08645, EC 4.2.1.170). Catalysed by 3-isopropylmalate/(R)-2-methylmalate dehydratase large subunit: leuC, RE409_29295.

The pathway described above: 2-Oxocarboxylic acid metabolism - Peribacillus sp. R9-11
KEGG pathway peri01210
Class: Pathway map

2-Oxocarboxylic acids, also called 2-oxo acids and alpha-keto acids, are the most elementary set of metabolites that includes pyruvate (2-oxopropanoate), 2-oxobutanoate, oxaloacetate (2-oxosuccinate) and 2-oxoglutarate. This diagram illustrates the architecture of chain extension and modification reaction modules for 2-oxocarboxylic acids. The chain extension module RM001 is a tricarboxylic pathway where acetyl-CoA derived carbon is used to extend the chain length by one. The chain modification modules RM002 (including RM032) and RM033, together with a reductive amination step (RC00006 or RC00036), generate basic and branched-chain amino acids, respectively. The modification module RM030 is used in the biosynthesis of glucosinolates, a class of plant secondary metabolites, for conversion to oxime followed by addition of thio-glucose moiety. Furthermore, the chain extension from 2-oxoadipate to 2-oxosuberate is followed by coenzyme B biosynthesis in methonogenic archaea.

Modules complete in this genome
- Valine/isoleucine biosynthesis, pyruvate => valine / 2-oxobutanoate => isoleucine (M00019)
- Ornithine biosynthesis, glutamate => ornithine (M00028)
- Citrate cycle, first carbon oxidation, oxaloacetate => 2-oxoglutarate (M00010)
- Citrate cycle, second carbon oxidation, 2-oxoglutarate => oxaloacetate (M00011)
- Leucine biosynthesis, 2-oxoisovalerate => 2-oxoisocaproate (M00432)
- Pyruvate oxidation, pyruvate => acetyl-CoA (M00307)
